Nitrogen metabolism in Paenibacillus mucilaginosus 3016
Subsystem of KBase model GCF_000250655.1, a genome-scale metabolic model of Paenibacillus mucilaginosus 3016. It holds 5 reactions and 13 genes.
The model file names no subsystems; reactions are grouped by the subsystem or pathway that their identifiers have in BiGG, VMH, KEGG or MetaCyc, so a group may be only a fragment of its pathway.

1. ammonium-hydroxide:NADP+ oxidoreductase, EC 1.6.6.-, 1.7.1.15, 1.7.1.4
   3 NADH + 5 H+ + Nitrite -> 2 H2O + 3 NAD + NH3  (cytosol)
   Genes: PM3016_RS08875 and PM3016_RS29455 and PM3016_RS03090 and PM3016_RS27400 and PM3016_RS08785 and PM3016_RS03085 and PM3016_RS08880 and PM3016_RS03960 and PM3016_RS27395

2. carbonate hydro-lyase (carbon-dioxide-forming), EC 4.2.1.1
   H+ + H2CO3 <-> H2O + CO2  (cytosol)
   Genes: PM3016_RS15480 and PM3016_RS23755 and PM3016_RS31975

3. nitric oxide, NAD(P)H2:oxygen oxidoreductase, EC 1.14.12.17
   NADH + 2 O2 + 2 NO <-> NAD + H+ + 2 Nitrate  (cytosol)
   Genes: PM3016_RS08740

4. nitric oxide, NADPH2:oxygen oxidoreductase, EC 1.14.12.17
   NADPH + 2 O2 + 2 NO <-> NADP + H+ + 2 Nitrate  (cytosol)
   Genes: PM3016_RS08740

5. Nitrite reductase (NAD(P)H), EC 1.7.1.4
   3 NADPH + 5 H+ + Nitrite -> 2 H2O + 3 NADP + NH3  (cytosol)
   Genes: (PM3016_RS08875 and PM3016_RS27400 and PM3016_RS03085) or (PM3016_RS08880 and PM3016_RS03090 and PM3016_RS27395)

Genes: PM3016_RS08875, PM3016_RS29455, PM3016_RS03090, PM3016_RS27400, PM3016_RS08785, PM3016_RS03085, PM3016_RS08880, PM3016_RS03960, PM3016_RS27395, PM3016_RS15480, PM3016_RS23755, PM3016_RS31975, PM3016_RS08740